One subsystem of L_acidophilus_NCFM (cumbof/muODE), a genome-scale metabolic model of an organism or community that the file does not name: 3 reactions and 7 genes.

1. ATP phosphohydrolase (protein-secreting), EC 7.1.2.2
   H2O + ATP -> Phosphate + H+ + ADP  (cytosol)
   Genes: NC_006814_3_738 or NC_006814_3_1363 or NC_006814_3_1559 or NC_006814_3_1772 or NC_006814_3_350 or NC_006814_3_485 or NC_006814_3_676
   KEGG R00086; MetaNetX MNXR96131

2. F(1)-ATPase, EC 7.1.2.2
   Phosphate [cytosol] + ADP [cytosol] + 4 H+ [extracellular space] -> H2O [cytosol] + 3 H+ [cytosol] + ATP [cytosol]
   Genes: NC_006814_3_738
   MetaNetX MNXR96136

3. ATP synthase (three protons for one ATP), EC 7.1.2.2
   H2O [cytosol] + 2 H+ [cytosol] + ATP [cytosol] -> Phosphate [cytosol] + ADP [cytosol] + 3 H+ [extracellular space]
   Genes: NC_006814_3_738

Subsystem: ATP biosynthesis